Tyrosine metabolism in Homo sapiens
Subsystem of Generic genome-scale metabolic model of Homo sapiens (QuantitativeBiology/ai-hackathon-humangem), a genome-scale metabolic model of Homo sapiens. It holds 77 reactions and 50 genes.

1. Tyrosinase, EC 1.14.18.-
   5,6-dihydroxyindole-2-carboxylate → Melanin  (cytosol)
   Genes: TYRP1
   Evidence: PMID 9434945

2. Steryl-Sulfatase, EC 3.1.6.2
   3,3-diiodo-L-thyronine-4-O-sulfate + H2O ⇌ 3,3-diiodo-L-thyronine + H+ + sulfate  (Golgi apparatus)
   Genes: STS
   Evidence: PMID 11861502, 2765556, 3988241, 7263841, 8767510

3. Steryl-Sulfatase, EC 3.1.6.2
   3,5-diiodo-L-thyronine-4-O-sulfate + H2O ⇌ 3,5-diiodo-L-thyronine + H+ + sulfate  (Golgi apparatus)
   Genes: STS
   Evidence: PMID 11861502, 2765556, 3988241, 7263841, 8767510

4. Steryl-Sulfatase, EC 3.1.6.2
   3-monoiodo-L-thyronine-4-O-sulfate + H2O ⇌ 3-monoiodo-L-thyronine + H+ + sulfate  (Golgi apparatus)
   Genes: STS
   Evidence: PMID 11861502, 2765556, 3988241, 7263841, 8767510

5. Steryl-Sulfatase, EC 3.1.6.2
   3,3-diiodo-L-thyronine-4-O-sulfate + H2O ⇌ 3,3-diiodo-L-thyronine + H+ + sulfate  (endoplasmic reticulum)
   Genes: STS
   Evidence: PMID 11861502, 2765556, 3988241, 7263841, 8767510

6. Steryl-Sulfatase, EC 3.1.6.2
   3,5-diiodo-L-thyronine-4-O-sulfate + H2O ⇌ 3,5-diiodo-L-thyronine + H+ + sulfate  (endoplasmic reticulum)
   Genes: STS
   Evidence: PMID 11861502, 2765556, 3988241, 7263841, 8767510

7. Steryl-Sulfatase, EC 3.1.6.2
   3-monoiodo-L-thyronine-4-O-sulfate + H2O ⇌ 3-monoiodo-L-thyronine + H+ + sulfate  (endoplasmic reticulum)
   Genes: STS
   Evidence: PMID 11861502, 2765556, 3988241, 7263841, 8767510

8. Glucuronosyltransferase, EC 2.4.1.17
   UDP-glucuronate + 3,5,3,5-Tetraiodothyroacetate → H+ + UDP + 3,5,3,5-Tetraiodothyroacetate-Beta-D-Glucuronoside  (cytosol)
   Genes: UGT1A1
   Evidence: PMID 3090812, 7364927, 8070342, 9633995

9. Glucuronosyltransferase, EC 2.4.1.17
   UDP-glucuronate + 3,5,3,5-Tetraiodothyroacetate → H+ + UDP + 3,5,3,5-Tetraiodothyroacetate-Beta-D-Glucuronoside  (endoplasmic reticulum)
   Genes: UGT2B10 or UGT2B28 or UGT2B4 or UGT1A6 or UGT2B7 or UGT2B15 or UGT2B17 or UGT2B11 or UGT1A5 or UGT1A9 or UGT1A1 or UGT1A10 or UGT1A3 or UGT1A7 or UGT1A4
   Evidence: PMID 3090812, 7364927, 8070342, 9633995

10. Glucuronosyltransferase, EC 2.4.1.17
   UDP-glucuronate + 3,3,5-Triiodothyroacetate → H+ + UDP + 3,3,5-Triiodothyroacetate-Beta-D-Glucuronoside  (cytosol)
   Genes: UGT1A1
   Evidence: PMID 2229315, 8070342, 9633995

11. Glucuronosyltransferase, EC 2.4.1.17
   UDP-glucuronate + 3,3,5-Triiodothyroacetate → H+ + UDP + 3,3,5-Triiodothyroacetate-Beta-D-Glucuronoside  (endoplasmic reticulum)
   Genes: UGT2B10 or UGT2B28 or UGT2B4 or UGT1A6 or UGT2B7 or UGT2B15 or UGT2B17 or UGT2B11 or UGT1A5 or UGT1A9 or UGT1A1 or UGT1A10 or UGT1A3 or UGT1A7 or UGT1A4
   Evidence: PMID 2229315, 8070342, 9633995

12. Glucuronosyltransferase, EC 2.4.1.17
   UDP-glucuronate + 3,5,3-Triiodothyroacetate → H+ + UDP + 3,5,3-Triiodothyroacetate-Beta-D-Glucuronoside  (cytosol)
   Genes: UGT1A1
   Evidence: PMID 2229315, 8070342, 9633995

13. Glucuronosyltransferase, EC 2.4.1.17
   UDP-glucuronate + 3,5,3-Triiodothyroacetate → H+ + UDP + 3,5,3-Triiodothyroacetate-Beta-D-Glucuronoside  (endoplasmic reticulum)
   Genes: UGT2B10 or UGT2B28 or UGT2B4 or UGT1A6 or UGT2B7 or UGT2B15 or UGT2B17 or UGT2B11 or UGT1A5 or UGT1A9 or UGT1A1 or UGT1A10 or UGT1A3 or UGT1A7 or UGT1A4
   Evidence: PMID 2229315, 8070342, 9633995

14. Glucuronosyltransferase, EC 2.4.1.17
   UDP-glucuronate + 3,5-Diiodothyroacetate → H+ + UDP + 3,5-Diiodothyroacetate-Beta-D-Glucuronoside  (cytosol)
   Genes: UGT1A1
   Evidence: PMID 2627761, 7410532, 8070342, 9633995

15. Glucuronosyltransferase, EC 2.4.1.17
   UDP-glucuronate + 3,5-Diiodothyroacetate → H+ + UDP + 3,5-Diiodothyroacetate-Beta-D-Glucuronoside  (endoplasmic reticulum)
   Genes: UGT2B10 or UGT2B28 or UGT2B4 or UGT1A6 or UGT2B7 or UGT2B15 or UGT2B17 or UGT2B11 or UGT1A5 or UGT1A9 or UGT1A1 or UGT1A10 or UGT1A3 or UGT1A7 or UGT1A4
   Evidence: PMID 2627761, 7410532, 8070342, 9633995

16. Glutathione Transferase, EC 2.5.1.18
   GSH + L-dopaquinone ⇌ 5-S-glutathionyl-L-dopa  (peroxisome)
   Genes: GSTK1
   Evidence: PMID 10903891

17. Glutathione Transferase, EC 2.5.1.18
   adrenochrome + GSH ⇌ 5-S-glutathionyl-adrenochrome hydroquinone  (peroxisome)
   Genes: GSTK1
   Evidence: PMID 9038184, 9164836

18. Glutathione Transferase, EC 2.5.1.18
   GSH + noradrenochrome ⇌ 5-S-glutathionyl-noradrenochrome hydroquinone  (peroxisome)
   Genes: GSTK1
   Evidence: PMID 9038184, 9164836

19. Glutathione Transferase, EC 2.5.1.18
   GSH + L-dopachrome ⇌ 5-S-glutathionyl-dopachrome hydroquinone  (peroxisome)
   Genes: GSTK1
   Evidence: PMID 10903891

20. Peroxidase, EC 1.11.1.7
   dopamine + H2O2 → dopamine-O-quinone + 2 H2O  (lysosome)
   Genes: MPO
   Evidence: PMID 9164836

21. Peroxidase, EC 1.11.1.7
   dopamine + H2O2 → dopamine-O-quinone + 2 H2O  (peroxisome)
   Evidence: PMID 9164836

22. Glutathione Transferase, EC 2.5.1.18
   dopamine-O-quinone + GSH ⇌ 5-S-glutathionyl-dopamine  (peroxisome)
   Genes: GSTK1
   Evidence: PMID 10903891, 9164836

23. Tyrosinase, EC 1.14.18.1
   hordenine + O2 → H2O + N,N-dimethyldopaminequinone  (Golgi apparatus)
   Genes: TYR
   Evidence: PMID 10620346

24. Tyrosinase, EC 1.14.18.1
   hordenine + O2 → H2O + N,N-dimethyldopaminequinone  (lysosome)
   Genes: TYR
   Evidence: PMID 10620346

25. Methionine Synthase, EC 2.1.1.13
   noradrenaline → 5 H+ + noradrenochrome  (endoplasmic reticulum)

26. L-phenylalanine carboxy-lyase (phenylethylamine-forming), EC 4.1.1.28
   H+ + phenylalanine → CO2 + phenethylamine  (cytosol)
   Genes: DDC

27. Phenethylamine:oxygen oxidoreductase (deaminating), EC 1.4.3.4, 1.4.3.21
   H2O + O2 + phenethylamine → H+ + H2O2 + NH3 + phenylacetaldehyde  (cytosol)
   Genes: AOC1 or MAOB or AOC3 or AOC2 or MAOA

28. Phenylacetaldehyde:NAD+ oxidoreductase, EC 1.2.1.5, 1.2.1.39
   H2O + NAD+ + phenylacetaldehyde → 2 H+ + NADH + phenylacetate  (cytosol)
   Genes: ALDH3B1 or ALDH3A1 or ALDH3B2
   Evidence: PMID 15230339

29. Aldehyde:NADP+ oxidoreductase, EC 1.2.1.5
   2 H+ + NADPH + phenylacetate ⇌ H2O + NADP+ + phenylacetaldehyde  (cytosol)
   Genes: ALDH3B1 or ALDH3A1 or ALDH3B2
   Evidence: PMID 17379813, 18621017

30. Formation of Tyraminium
   H+ + NADPH + O2 + phenethylamine → H2O + NADP+ + tyramine  (cytosol)
   Evidence: PMID 23683503

31. aryl sulfotransferase (PAPS), EC 2.8.2.1
   PAPS + tyramine → H+ + PAP + tyramine-O-sulfate  (cytosol)
   Genes: SULT1A1 or SULT1A2 or SULT1A4 or SULT1A3

32. Formation of Dopamine
   H+ + NADPH + O2 + tyramine → dopamine + H2O + NADP+  (cytosol)
   Evidence: PMID 23683503

33. aryl sulfotransferase (dopamine), EC 2.8.2.1
   dopamine + PAPS → dopamine-3-O-sulfate + H+ + PAP  (cytosol)
   Genes: SULT1A1 or SULT1A2 or SULT1A4 or SULT1A3

34. Dopamine 4-O-Sulfotransferase, EC 2.8.2.1
   dopamine + PAPS → H+ + PAP + Dopamine 4-O-Sulphate  (cytosol)
   Genes: SULT1A1 or SULT1A3
   Evidence: PMID 23683503

35. Dopamine 4-O-Glucuronidation, EC 2.4.1.17
   dopamine + UDP-glucuronate → H+ + UDP + Dopamine-4-O-Glucuronide  (cytosol)
   Evidence: PMID 19116261

36. Dopamine 3-O-Glucuronidation, EC 2.4.1.17
   dopamine + UDP-glucuronate → H+ + UDP + Dopamine-3-O-Glucuronide  (cytosol)
   Evidence: PMID 23683503

37. Tyrosinase: Dopamine Oxidation, EC 1.14.18.1
   2 dopamine + O2 → 2 dopamine-O-quinone + 2 H2O  (cytosol)
   Genes: TYR
   Evidence: PMID 10563835

38. Dopamine-O-Quinone Oxidase
   dopamine-O-quinone + H2O2 → H2O + 6-Hydroxydopamine-Quinone  (cytosol)
   Evidence: PMID 10563835

39. Dopamine-O-Quinone Cysteine Addition
   cysteine + dopamine-O-quinone → 5-S-Cysteinyldopamine  (cytosol)
   Evidence: PMID 14985818, 9952424

40. homogentisate hydroxylation, EC 4.1.1.-
   homogentisate + NADPH + O2 → CO2 + gentisate aldehyde + H2O + NADP+  (cytosol)

41. Gentisate aldehyde:NAD+ oxidoreductase, EC 1.2.1.29
   gentisate aldehyde + H2O + NAD+ → 2,5-dihydroxybenzoate + 2 H+ + NADH  (cytosol)
   Genes: AOX1
   Evidence: PMID 11569919, 16143537

42. aldehyde oxidase (gentisate aldehyde), EC 1.2.3.1
   gentisate aldehyde + H2O + O2 → 2,5-dihydroxybenzoate + H+ + H2O2  (cytosol)
   Genes: AOX1
   Evidence: PMID 11569919, 16143537

43. NADPH:oxygen oxidoreductase, EC 1.11.1.-, 1.6.3.1
   H+ + NADPH + O2 → H2O2 + NADP+  (cytosol)
   Genes: DUOX1 or DUOX2

44. sulfotransferase (noradrenaline), EC 2.8.2.1
   noradrenaline + PAPS → H+ + norepinephrine sulfate + PAP  (cytosol)
   Genes: SULT1A3

45. methylamine:oxygen oxidoreductase (deaminating) (copper-containing), EC 1.4.3.21, 1.4.3.22
   H2O + methylamine + O2 → formaldehyde + H+ + H2O2 + NH3  (cytosol)
   Genes: AOC1 or AOC3 or AOC2
   Evidence: PMID 11136547, 14715500, 9131641

46. S-(hydroxymethyl)glutathione formaldehyde-lyase (glutathione-forming), EC 4.4.1.22
   formaldehyde + GSH ⇌ hydroxymethylglutathione  (cytosol)

47. alcohol dehydrogenase (formaldehyde), EC 1.1.1.1
   formaldehyde + GSH + NAD+ ⇌ formylglutathione + H+ + NADH  (cytosol)
   Genes: ADHFE1 or ADH6 or ADH1A or ADH7 or ADH5 or ADH1C

48. aryl sulfotransferase (PAPS), EC 2.8.2.1
   PAPS + triiodothyronine → 3,5,3-triiodothyronine-4-sulfate + H+ + PAP  (cytosol)
   Genes: SULT1A1 or SULT1A2 or SULT1A4 or SULT1A3

49. L-tyrosine,tetrahydrobiopterin:oxygen oxidoreductase(3-hydroxylating), EC 1.14.16.2
   O2 + tetrahydrobiopterin + tyrosine → 4alpha-hydroxytetrahydrobiopterin + L-dopa  (cytosol)
   Genes: TH

50. 3,4-dihydroxy-L-phenylalanine:oxygen oxidoreductase, EC 1.14.18.1
   2 L-dopa + O2 → 2 H2O + 2 L-dopaquinone  (cytosol)
   Genes: TYR

51. 1,2-benzenediol:oxygen oxidoreductase, EC 1.14.18.1
   O2 + 2 tyrosine → 2 L-dopa  (cytosol)
   Genes: TYR

52. tyrosinase (4-coumarate), EC 1.14.18.1
   2 4-coumarate + O2 → 2 caffeate  (cytosol)

53. Acetylation of Tyrosine, EC 2.3.1.1
   acetyl-CoA + tyrosine → CoA + H+ + N-Acetyl-Tyrosine  (mitochondria)
   Evidence: PMID 7705801, 2507878, 11005799

54. Alternative Route for Formation of Succinylacetone, from Fumarylacetoacetate
   fumarylacetoacetate + H+ + NADH → NAD+ + Succinyl-Acetoacetate  (cytosol)
   Evidence: PMID 270706, 8790725, 12052898, 16448836, 7246125, 8776026

55. Alternative Route for Formation of Succinylacetone, from Succinyl-Acetoacetate
   H+ + Succinyl-Acetoacetate → CO2 + Succinylacetone  (cytosol)
   Evidence: PMID 270706, 8790725, 12052898, 16448836, 7246125, 8776026

56. Alternative Route for Formation of Succinylacetone, from Maleylacetoacetate
   4-maleylacetoacetate + H+ + NADH → NAD+ + Succinyl-Acetoacetate  (cytosol)
   Evidence: PMID 270706, 8790725, 12052898, 16448836, 7246125, 8776026

57. Formation of vanilpyruvic acid from Vanilalanine, EC 2.6.1.2
   3-O-methyldopa + AKG ⇌ glutamate + vanilpyruvic acid  (cytosol)
   Genes: GPT2 or GPT

58. Formation of Vanil-Lactate
   H+ + NADH + vanilpyruvic acid ⇌ NAD+ + Vanil-Lactate  (cytosol)

59. Acetylation of 3-Methoxy-Tyrosine
   3-O-methyldopa + acetyl-CoA → CoA + H+ + N-Acetylvanilalanine  (mitochondria)

60. 3, 4-Dihydroxyphenylethanol:NADP+ Reductase, EC 1.1.1.2
   3,4-dihydroxyphenylacetaldehyde + H+ + NADPH → NADP+ + 3,4-Dihydroxyphenylethanol  (cytosol)
   Genes: AKR1A1
   Evidence: PMID 10797558

61. Gamma-Glutamyltransferase, EC 2.3.2.2
   5-S-glutathionyl-L-dopa + H2O ⇌ glutamate + 5-S-Cysteinylglycine Dopa  (extracellular)
   Genes: GGT5
   Evidence: PMID 9195564

62. Cysteinylglycine Dipeptidase
   H2O + 5-S-Cysteinylglycine Dopa → 5-S-cysteinyldopa + glycine  (extracellular)
   Evidence: PMID 9195564

63. L-dopachrome reduction
   H+ + L-dopachrome + NADH ⇌ 2-carboxy-2,3-dihydro-5,6-dihydroxyindole + NAD+  (cytosol)
   Evidence: PMID 11744399

64. tyrosinase (2-carboxy-2,3-dihydro-5,6-dihydroxyindole), EC 1.14.18.1
   2 2-carboxy-2,3-dihydro-5,6-dihydroxyindole + O2 → 2 H2O + 2 L-dopachrome  (cytosol)
   Genes: TYR

65. L-Dopachrome Decarboxylation
   H+ + L-dopachrome → CO2 + 5,6-dihydroxyindole  (cytosol)
   Evidence: PMID 23683503

66. Tyrosinase: 5, 6-Dihydroxyindole Oxygen Oxidoreductase, EC 1.14.18.1
   2 5,6-dihydroxyindole + O2 → 2 H2O + 2 indole-5,6-quinone  (cytosol)
   Genes: TYR
   Evidence: PMID 24548101

67. 5,6-dihydroxyindole-2-carboxylate to eumelanin conversion
   5,6-dihydroxyindole-2-carboxylate + O2 + indole-5,6-quinone → H2O + eumelanin  (cytosol)

68. Phenylacetaldehyde:NAD+ oxidoreductase, EC 1.2.1.5, 1.2.1.39
   H2O + NAD+ + phenylacetaldehyde → 2 H+ + NADH + phenylacetate  (mitochondria)
   Genes: ALDH3B1 or ALDH3A1 or ALDH3B2
   Evidence: PMID 15230339

69. Aldehyde:NADP+ oxidoreductase, EC 1.2.1.5
   2 H+ + NADPH + phenylacetate ⇌ H2O + NADP+ + phenylacetaldehyde  (mitochondria)
   Genes: ALDH3B1 or ALDH3A1 or ALDH3B2
   Evidence: PMID 17379813, 18621017

70. thyroid peroxidase (iodine), EC 1.11.1.8
   iodine + tyrosine → 3-iodo-L-tyrosine + H+ + iodide  (cytosol)
   Genes: TPO

71. thyroid peroxidase (3-iodo-L-tyrosine), EC 1.11.1.8
   3-iodo-L-tyrosine + iodine → 3,5-diiodo-L-tyrosine + H+ + iodide  (cytosol)
   Genes: TPO

72. iodide:hydrogen-peroxide oxidoreductase, EC 1.11.1.8
   2 H+ + H2O2 + 2 iodide → 2 H2O + iodine  (cytosol)
   Genes: TPO

73. Leukoaminochrome Autoxidation
   leukoaminochrome + O2 → H2O2 + 2,3-Dihydro-1H-Indole-5,6-Dione  (cytosol)
   Evidence: PMID 22966478

74. Dt-Diaphorase: NADP Quinone Oxireductase, EC 1.6.5.2
   H+ + 2,3-Dihydro-1H-Indole-5,6-Dione + NADPH → leukoaminochrome + NADP+  (cytosol)
   Genes: NQO1
   Evidence: PMID 22966478

75. Dt-Diaphorase: NAD Quinone Oxireductase, EC 1.6.5.2
   H+ + 2,3-Dihydro-1H-Indole-5,6-Dione + NADH → leukoaminochrome + NAD+  (cytosol)
   Genes: NQO1
   Evidence: PMID 22966478

76. aminochrome tautomerisation to 5,6-dihydroxyindole
   2,3-Dihydro-1H-Indole-5,6-Dione → 5,6-dihydroxyindole  (cytosol)
   Evidence: PMID 17395592
   Note: Non-enzymatic rearrangement of aminochrome (dopaminochrome) to 5,6-dihydroxyindole (PMID:17395592); RHEA:70199 is catalysed only by an insect enzyme (Drosophila yellow-h).

77. 2, 3-Dihydro-1H-Indole-5, 6-Dione Glutathione Conjugation, EC 2.5.1.18
   GSH + 2,3-Dihydro-1H-Indole-5,6-Dione ⇌ 5-S-glutathionyl-aminochrome reduced  (cytosol)
   Genes: GSTM2
   Evidence: PMID 24548101